One subsystem of 1262998.0 (lanl/friendlyNets), a genome-scale metabolic model of Firmicutes bacterium CAG:102: 3 reactions and 3 genes.
The model file names no subsystems; reactions are grouped by the subsystem or pathway that their identifiers have in BiGG, VMH, KEGG or MetaCyc, so a group may be only a fragment of its pathway.

1. L-aspartate 1-carboxy-lyase (beta-alanine-forming), EC 4.1.1.11, 4.1.1.15
   L-Aspartate + H+ → beta-Alanine + CO2  (cytosol)
   Genes: CCX40445.1

2. 3-aminopropanal:NAD+ oxidoreductase, EC 1.2.1.-, 1.2.1.19, 1.2.1.3
   NADH + 2 H+ + beta-Alanine ⇌ 3-Aminopropanal + H2O + NAD  (cytosol)
   Genes: CCX40321.1

3. (R)-Pantoate:beta-alanine ligase (AMP-forming), EC 6.3.2.1
   Pantoate + ATP + beta-Alanine → PPi + AMP + 2 H+ + PAN  (cytosol)
   Genes: CCX40444.1

Genes: CCX40445.1, CCX40321.1, CCX40444.1

Subsystem: beta-Alanine metabolism